Quorum sensing - Synechococcus sp. CC9902
KEGG pathway sye02024
Organism: Synechococcus sp. CC9902 (Prokaryotes > Bacteria > Cyanobacteriota > Synechococcus)
Projected from a reference pathway through KEGG orthologs, so not all of it need apply to this organism.
Class: Cellular Processes > Cellular community - prokaryotes

## Genes
Syncc9902_1931: anthranilate synthase, component I [K01657; EC 4.1.3.27]
Syncc9902_2295: 3-deoxy-D-arabinoheptulosonate-7-phosphate synthase [K01626; EC 2.5.1.54]
Syncc9902_1761: conserved hypothetical protein [K02055]
Syncc9902_0660: putative long-chain-fatty-acid--CoA ligase [K01897; EC 6.2.1.3]
Syncc9902_1486: diaminohydroxyphosphoribosylaminopyrimidine deaminase / 5-amino-6-(5-phosphoribosylamino)uracil reductase [K11752; EC 3.5.4.26, 1.1.1.193]
Syncc9902_0702: ABC transporter, substrate binding protein, possibly oligopeptides [K02035]
Syncc9902_0701: putative ABC transporter, oligopeptides [K02033]
Syncc9902_1579: putative ABC transporter, oligopeptides [K02034]
Syncc9902_2140: ATPase [K02031]
putative inner membrane protein (Syncc9902_1787): similar to 60 kDa inner membrane protein family [K03217]
Syncc9902_2158: protein translocase subunit secE/sec61 gamma [K03073]
Syncc9902_0512: Preprotein translocase SecG subunit [K03075]
Syncc9902_1973: protein translocase subunit secY/sec61 alpha [K03076]
Syncc9902_0123: protein translocase subunit secA [K03070; EC 7.4.2.8]
Syncc9902_0011: signal recognition particle-docking protein FtsY [K03110]
Syncc9902_1517: signal recognition particle subunit FFH/SRP54 (srp54) [K03106; EC 3.6.5.4]
